Glycerolipid metabolism in an organism or community that the file does not name
Subsystem of lane121s003996_shovill (franciscozorrilla/soil_auxo), a genome-scale metabolic model of an organism or community that the file does not name. It holds 3 reactions and 4 genes.
The model file names no subsystems; reactions are grouped by the subsystem or pathway that their identifiers have in BiGG, VMH, KEGG or MetaCyc, so a group may be only a fragment of its pathway.

- D-Glyceraldehyde + H+ + Nicotinamide adenine dinucleotide phosphate - reduced <-> Glycerol + Nicotinamide adenine dinucleotide phosphate in the cytosol. Alcohol dehydrogenase  glycerol  NADP (EC 1.1.1.2, 1.1.1.21, 1.1.1.372, 1.1.1.72), encoded by contig00002_220 or contig00005_114.
- ATP + Dihydroxyacetone -> ADP + Dihydroxyacetone phosphate + H+ in the cytosol. Dihydroxyacetone kinase (EC 2.7.1.29), encoded by contig00009_66.
- D-Glyceraldehyde + H2O + Nicotinamide adenine dinucleotide -> (R)-Glycerate + 2 H+ + Nicotinamide adenine dinucleotide - reduced in the cytosol. D-Glyceraldehyde dehydrogenase (EC 1.2.1.3), encoded by contig00002_454.